One subsystem of GCA_000165735.1 (dienerlab/2026_strain_course), a genome-scale metabolic model of an organism or community that the file does not name: 5 reactions and 1 gene.

1. GTP 7,8-8,9-dihydrolase, EC 3.5.4.16
   H2O + GTP -> 2 H+ + Formate + 7,8-Dihydroneopterin 3'-triphosphate  (cytosol)
   Genes: GL538208_1_283

2. formamidopyrimidine nucleoside triphosphate amidohydrolase, EC 3.5.4.16
   H2O + Formamidopyrimidine nucleoside triphosphate <-> H+ + Formate + 2,5-Diaminopyrimidine nucleoside triphosphate  (cytosol)
   Genes: GL538208_1_283

3. 2,5-Diaminopyrimidine nucleoside triphosphate mutase, EC 3.5.4.16
   2,5-Diaminopyrimidine nucleoside triphosphate <-> 2,5-Diamino-6-(5'-triphosphoryl-3',4'-trihydroxy-2'-oxopentyl)- amino-4-oxopyrimidine  (cytosol)
   Genes: GL538208_1_283

4. 2-Amino-4-hydroxy-6-(erythro-1,2,3-trihydroxypropyl) dihydropteridine triphosphate hydrolase, EC 3.5.4.16
   2,5-Diamino-6-(5'-triphosphoryl-3',4'-trihydroxy-2'-oxopentyl)- amino-4-oxopyrimidine -> H2O + 7,8-Dihydroneopterin 3'-triphosphate  (cytosol)
   Genes: GL538208_1_283

5. GTP 8,9-hydrolase, EC 3.5.4.16
   H2O + GTP -> H+ + Formamidopyrimidine nucleoside triphosphate  (cytosol)
   Genes: GL538208_1_283

Subsystem: 6-hydroxymethyl-dihydropterin diphosphate biosynthesis I